Coenzyme A Biosynthesis in an organism or community that the file does not name
Subsystem of MEintmetabat283Balanced (celawson87/reverseEcology), a genome-scale metabolic model of an organism or community that the file does not name. It holds 7 reactions and 5 genes.

- ATP + beta-Alanine + Pantoate -> PPi + AMP + PAN in the cytoplasm. (R)-Pantoate:beta-alanine ligase (AMP-forming) (EC 6.3.2.1), encoded by kb|g.236091.CDS.37.
- ATP + PAN <-> ADP + 4-phosphopantothenate in the cytoplasm. ATP:pantothenate 4'-phosphotransferase (EC 2.7.1.33), encoded by kb|g.236091.CDS.40.
- L-Cysteine + CTP + 4-phosphopantothenate -> PPi + CMP + (R)-4'-Phosphopantothenoyl-L-cysteine in the cytoplasm. phosphopantothenate-cysteine ligase (EC 6.3.2.5), encoded by kb|g.236091.CDS.158.
- H+ + (R)-4'-Phosphopantothenoyl-L-cysteine -> CO2 + Phosphopantetheine in the cytoplasm. N-[(R)-4'-Phosphopantothenoyl]-L-cysteine carboxy-lyase (EC 4.1.1.36), encoded by kb|g.236091.CDS.158 and kb|g.236091.CDS.158.
- ATP + Phosphopantetheine <-> PPi + Dephospho-CoA in the cytoplasm. ATP:pantetheine-4'-phosphate adenylyltransferase (EC 2.7.7.3), encoded by kb|g.236091.CDS.103.
- ATP + Dephospho-CoA -> CoA + ADP in the cytoplasm. ATP:dephospho-CoA 3'-phosphotransferase (EC 2.7.1.24), encoded by kb|g.236091.CDS.615.
- ATP + L-Cysteine + 4-phosphopantothenate -> PPi + (R)-4'-Phosphopantothenoyl-L-cysteine + AMP in the cytoplasm. (R)-4'-Phosphopantothenate:L-cysteine ligase (EC 6.3.2.5), encoded by kb|g.236091.CDS.158.